Selenocompound metabolism in Aciduliprofundum sp. (strain MAR08-339)
Subsystem of Path2Models BMID000000142749, a genome-scale metabolic model of Aciduliprofundum sp. (strain MAR08-339). It holds 3 reactions and 2 genes.
The model assigns no subsystems; reactions are grouped by the KEGG pathway of their KEGG reaction, so a group may be only a fragment of its pathway. Arrows are two-way because the pipeline did not curate directions.

reaction | equation | compartment | EC | gene rule | PMID
Hydrogen selenide:NADP+ oxidoreductase | 2 H(+) + 3 H2O + 3 NADP(+) + hydrogen selenide <=> 5 H(+) + selenous acid + 3 NADPH | intracellular | 1.8.1.2, 1.8.1.9 | ACIM339_RS06000 | -
Selenomethionine:tRNAMet ligase (AMP-forming) | diphosphate(3-) + AMP + Sem-tRNA(Met) <=> L-selenomethionine + ATP + tRNA(Met) | intracellular | 6.1.1.10 | metG | -
methaneselenol:NADP+ oxidoreductase | 2 H2O + 2 NADP(+) + methylselenol <=> 2 H(+) + Methylselenic acid + 2 NADPH | intracellular | 1.8.1.9 | ACIM339_RS06000 | -

Genes: ACIM339_RS06000, metG